One subsystem of BT (mendessoares/MMinte), a genome-scale metabolic model of Bacteroides thetaiotaomicron VPI-5482: 10 reactions and 13 genes.
The model file names no subsystems; reactions are grouped by the subsystem or pathway that their identifiers have in BiGG, VMH, KEGG or MetaCyc, so a group may be only a fragment of its pathway.

1. calcium transport via ABC system, EC 3.6.3, 3.6.3.8
   ATP C10H12N5O13P3 [cytosol] + Calcium [extracellular space] + H2O [cytosol] → ADP C10H12N5O10P2 [cytosol] + Calcium [cytosol] + H+ [cytosol] + Phosphate [cytosol]
   Genes: BT_2541

2. cytochrome oxidase bd (ubiquinol-8: 2 protons)
   2 H+ [cytosol] + 0.5 O2 [cytosol] + Ubiquinol-8 [cytosol] → H2O [cytosol] + 2 H+ [extracellular space] + Ubiquinone-8 [cytosol]
   Genes: BT_3053 or (BT_1209 and BT_1210)

3. hydrogenase (ubiquinone-8: 2 protons)
   Hydrogen [cytosol] + 2 H+ [cytosol] + Ubiquinone-8 [cytosol] → 2 H+ [extracellular space] + Ubiquinol-8 [cytosol]
   Genes: BT_1210 or BT_0124 or BT_1834

4. NADH dehydrogenase (ubiquinone-8 )
   H+ + NADH + Ubiquinone-8 → NAD+ + Ubiquinol-8  (cytosol)
   Genes: BT_1537

5. NADH dehydrogenase (demethylmenaquinone-8 & 0 protons)
   2-Demethylmenaquinone 8 + H+ + NADH → 2-Demethylmenaquinol 8 + NAD+  (cytosol)
   Genes: BT_1537

6. pyruvate oxidase
   H2O + Pyruvate + Ubiquinone-8 → Acetate + CO2 + Ubiquinol-8  (cytosol)
   Genes: BT_1820 and BT_1822

7. polyphosphate kinase
   ATP C10H12N5O13P3 + Diphosphate → ADP C10H12N5O10P2 + Inorganic triphosphate  (cytosol)
   Genes: BT_0541 or BT_2019

8. succinate dehydrogenase (irreversible)
   Ubiquinone-8 + Succinate → Fumarate + Ubiquinol-8  (cytosol)
   Genes: BT_3054 and BT_3055

9. NADH dehydrogenase (menaquinone-8 & 0 protons)
   H+ + Menaquinone 8 + NADH → Menaquinol 8 + NAD+  (cytosol)
   Genes: BT_1537

10. quinol monooxygenase (menaquinol 8)
   Menaquinol 8 + 2 O2 → 2 H+ + Menaquinone 8 + 2 Superoxide anion  (cytosol)
   Genes: BT_3054 and BT_3055

Subsystem: Oxidative Phosphorylation